Path2Models BMID000000141228: Zeatin biosynthesis
Organism: Staphylococcus aureus (strain MSSA476)
1 reaction and 1 gene.
The model assigns no subsystems; reactions are grouped by the KEGG pathway of their KEGG reaction, so a group may be only a fragment of its pathway. Arrows are two-way because the pipeline did not curate directions.

- Dimethylallyl diphosphate + polynucleotide ⇌ diphosphate(3-) + tRNA containing 6-isopentenyladenosine in the intracellular. delta2-isopentenyl-diphosphate:tRNA isopentenyltransferase (EC 2.5.1.75, 2.5.1.8), encoded by SAS1236.